Cardiolipin Biosynthesis CL(18:2(9Z,12Z)/18:1(9Z)/18:0/22:6(4Z,7Z,10Z,13Z,16Z,19Z)) (PW300844)

Organism: Mus musculus
Category: Metabolic
Propagated by homology from PW219133

Summary:
Cardiolipin (CL) is an important component of the inner mitochondrial membrane where it constitutes about 20% of the total lipid composition. It is essential for the optimal function of numerous enzymes that are involved in mitochondrial energy metabolism (Wikipedia). Cardiolipin biosynthesis occurs mainly in the mitochondria, but there also exists an alternative synthesis route for CDP-diacylglycerol that takes place in the endoplasmic reticulum. This second route may supplement this pathway. All membrane-localized enzymes are coloured dark green in the image. First, dihydroxyacetone phosphate (or glycerone phosphate) from glycolysis is used by the cytosolic enzyme glycerol-3-phosphate dehydrogenase [NAD(+)] to synthesize sn-glycerol 3-phosphate. Second, the mitochondrial outer membrane enzyme glycerol-3-phosphate acyltransferase esterifies an acyl-group to the sn-1 position of sn-glycerol 3-phosphate to form 1-acyl-sn-glycerol 3-phosphate (lysophosphatidic acid or LPA). Third, the enzyme 1-acyl-sn-glycerol-3-phosphate acyltransferase converts LPA into phosphatidic acid (PA or 1,2-diacyl-sn-glycerol 3-phosphate) by esterifying an acyl-group to the sn-2 position of the glycerol backbone. PA is then transferred to the inner mitochondrial membrane to continue cardiolipin synthesis. Fourth, magnesium-dependent phosphatidate cytidylyltransferase catalyzes the conversion of PA into CDP-diacylglycerol. Fifth, CDP-diacylglycerol--glycerol-3-phosphate 3-phosphatidyltransferase synthesizes phosphatidylglycerophosphate (PGP). Sixth, phosphatidylglycerophosphatase and protein-tyrosine phosphatase dephosphorylates PGP to form phosphatidylglycerol (PG). Last, cardiolipin synthase catalyzes the synthesis of cardiolipin by transferring a phosphatidyl group from a second CDP-diacylglycerol to PG. It requires a divalent metal cation cofactor.

Reactions among these elements:
1. Dihydroxyacetone phosphate + NADH => Glycerol 3-phosphate + NAD; catalyst: Glycerol-3-phosphate dehydrogenase [NAD(+)], cytoplasmic (Gpd1)
2. Linoleoyl-CoA + Glycerol 3-phosphate => Coenzyme A + LysoPA(18:2(9Z,12Z)/0:0); catalyst: Glycerol-3-phosphate acyltransferase (Gpam), glycerol-3-phosphate acyltransferase
3. LysoPA(18:2(9Z,12Z)/0:0) + Oleoyl-CoA => PA(18:2(9Z,12Z)/18:1(9Z)) + Coenzyme A; catalyst: 1-Acyl-sn-glycerol-3-phosphate acyltransferase epsilon (Agpat5)
4. Cytidine triphosphate + PA(18:2(9Z,12Z)/18:1(9Z)) => Pyrophosphate + CDP-DG(18:2(9Z,12Z)/18:1(9Z)); catalyst: Phosphatidate cytidylyltransferase 2 (Cds2)
5. CDP-DG(18:2(9Z,12Z)/18:1(9Z)) + Glycerol 3-phosphate => PGP(18:2(9Z,12Z)/18:1(9Z)) + Cytidine monophosphate; catalyst: CDP-diacylglycerol--glycerol-3-phosphate 3-phosphatidyltransferase, mitochondrial (Pgs1)

Proteins:
Glycerol-3-phosphate dehydrogenase [NAD(+)], cytoplasmic (Gpd1, P13707); Glycerol-3-phosphate dehydrogenase [NAD(+)], cytoplasmic (Gpd1, Q5DTS5); 1-Acyl-sn-glycerol-3-phosphate acyltransferase epsilon (Agpat5, Q9D1E8); 1-acyl-sn-glycerol-3-phosphate acyltransferase epsilon (Agpat5, Q8CGN6); Phosphatidate cytidylyltransferase 2 (Cds2, Q99L43); Phosphatidate cytidylyltransferase 2 (Cds2, Q6NSU1); CDP-diacylglycerol--glycerol-3-phosphate 3-phosphatidyltransferase, mitochondrial (Pgs1, Q8BHF7); CDP-diacylglycerol--glycerol-3-phosphate 3-phosphatidyltransferase, mitochondrial (Pgs1, Q8R4R7); Phosphatidylglycerophosphatase and protein-tyrosine phosphatase 1 (Ptpmt1, Q66GT5); Phosphatidylglycerophosphatase and protein-tyrosine phosphatase 1 (Ptpmt1, Q9D622); Glycerol-3-phosphate acyltransferase; Cardiolipin synthase

Genes in the diagram:
Gpam, Crls1

Metabolites:
CDP-DG(18:0/22:6(4Z,7Z,10Z,13Z,16Z,19Z)); CDP-DG(18:2(9Z,12Z)/18:1(9Z)); Coenzyme A; Cytidine monophosphate; Cytidine triphosphate; Dihydroxyacetone phosphate; Glycerol 3-phosphate; Hydrogen Ion; Linoleoyl-CoA; LysoPA(18:2(9Z,12Z)/0:0); NAD; NADH; Oleoyl-CoA; PA(18:2(9Z,12Z)/18:1(9Z)); PG(16:0/16:0); PGP(18:2(9Z,12Z)/18:1(9Z)); Phosphate; Pyrophosphate; Water